Phosphatidylethanolamine Biosynthesis PE(20:4(8Z,11Z,14Z,17Z)/18:0) (SMP0150693, PW152362)

Organism: Bos taurus
Category: Metabolite Pathway / Metabolic
Propagated by homology from SMP0015582

Description
Phosphatidylethanolamines (PE) are a class of phospholipids that incorporate a phosphoric acid headgroup into a diacylglycerol backbone. They are the second most abundant phospholipid in eukaryotic cell membranes, and contrary to phosphatidylcholine, it is concentrated with phosphatidylserine in the cell membrane's inner leaflet. In Homo sapiens, there exist two phosphatidylethanolamine biosynthesis pathways. In the visualization, all enzymes that are dark green in colour are membrane-localized. The first pathway synthesizes phosphatidylethanolamine from ethanolamine via the Kennedy pathway. First, the cytosol-localized enzyme choline/ethanolamine kinase catalyzes the conversion of choline into phosphocholine. Second, choline-phosphate cytidylyltransferase, localized to the endoplasmic reticulum membrane, catalyzes the conversion of phosphocholine to CDP-choline. Last, choline/ethanolaminephosphotransferase catalyzes phosphatidylcholine biosynthesis from CDP-choline. It requires either magnesium or manganese ions as cofactors. Phosphatidylethanolamine is also synthesized from phosphatidylserine at the mitochondrial inner membrane by phosphatidylserine decarboxylase. Phosphatidylserine, itself, is synthesized using a base-exchange reaction with phosphatidylcholine. This reaction is catalyzed by phosphatidylserine synthase which is located in the endoplasmic reticulum membrane.

Proteins
Ethanolamine-phosphate cytidylyltransferase (PCYT2, Q5EA75)

Metabolites
Adenosine diphosphate; Adenosine triphosphate; Carbon dioxide; CDP-ethanolamine; Choline; Cytidine monophosphate; Cytidine triphosphate; DG(20:4(8Z,11Z,14Z,17Z)/18:0/0:0); Ethanolamine; Hydrogen Ion; L-Serine; O-Phosphoethanolamine; PC(20:4(8Z,11Z,14Z,17Z)/18:0); PE(20:4(8Z,11Z,14Z,17Z)/18:0); Phosphatidylcholine; PS(20:4(8Z,11Z,14Z,17Z)/18:0); Pyrophosphate

Reactions among these elements
1. Ethanolamine + Adenosine triphosphate => O-Phosphoethanolamine + Adenosine diphosphate + Hydrogen Ion; enzyme: Choline/ethanolamine kinase
2. Cytidine triphosphate + O-Phosphoethanolamine => Pyrophosphate + CDP-ethanolamine; enzyme: Ethanolamine-phosphate cytidylyltransferase (PCYT2)
3. CDP-ethanolamine + DG(20:4(8Z,11Z,14Z,17Z)/18:0/0:0) => Cytidine monophosphate + PE(20:4(8Z,11Z,14Z,17Z)/18:0); enzyme: Choline/ethanolaminephosphotransferase
4. PC(20:4(8Z,11Z,14Z,17Z)/18:0) + L-Serine => Choline + PS(20:4(8Z,11Z,14Z,17Z)/18:0); enzyme: Phosphatidylserine synthase
5. PS(20:4(8Z,11Z,14Z,17Z)/18:0) => PE(20:4(8Z,11Z,14Z,17Z)/18:0) + Carbon dioxide; enzyme: Phosphatidylserine decarboxylase

References
PMID 19393038, PMID 16305752, PMID 6859873